One subsystem of Vibrionaceae_NWS_MAG_00017_testmultiplegenomes (TheMEMOLab/SalmonMicrobialGenomeAtlas_SMGA), a genome-scale metabolic model of an organism or community that the file does not name: 148 reactions and 20 genes (part 1 of 2).

1. diacylglycerol kinase (n-C12:0)
   1,2-Diacyl-sn-glycerol (didodecanoyl, n-C12:0) + ATP → ADP + H+ + 1,2-didodecanoyl-sn-glycerol 3-phosphate  (cytosol)
   Genes: Vibrionaceae_NWS_MAG_00017__testmultiplegenomes.RAST.CDS.1861

2. CDP-diacylglycerol synthetase (n-C12:0), EC 2.7.7.41
   CTP + H+ + 1,2-didodecanoyl-sn-glycerol 3-phosphate → CDP-1,2-didodecanoylglycerol + Diphosphate  (cytosol)
   Genes: Vibrionaceae_NWS_MAG_00017__testmultiplegenomes.RAST.CDS.2113

3. Phosphatidylglycerol synthase (n-C12:0), EC 2.7.8.5
   CDP-1,2-didodecanoylglycerol + Glycerol 3-phosphate → CMP + H+ + Phosphatidylglycerophosphate (didodecanoyl, n-C12:0)  (cytosol)
   Genes: Vibrionaceae_NWS_MAG_00017__testmultiplegenomes.RAST.CDS.2279

4. phosphatidylglycerol phosphate phosphatase (n-C14:0), EC 3.1.3.27
   H2O + Phosphatidylglycerophosphate (didodecanoyl, n-C12:0) → Phosphatidylglycerol (didodecanoyl, n-C12:0) + phosphate  (cytosol)
   Genes: Vibrionaceae_NWS_MAG_00017__testmultiplegenomes.RAST.CDS.1604 or Vibrionaceae_NWS_MAG_00017__testmultiplegenomes.RAST.CDS.1761

5. Phosphatidylserine syntase (n-C12:0), EC 2.7.8.8
   CDP-1,2-didodecanoylglycerol + L-serine → CMP + H+ + phosphatidylserine (didodecanoyl, n-C12:0)  (cytosol)
   Genes: Vibrionaceae_NWS_MAG_00017__testmultiplegenomes.RAST.CDS.2300

6. Phosphatidylserine decarboxylase (n-C12:0), EC 4.1.1.65
   H+ + phosphatidylserine (didodecanoyl, n-C12:0) → CO2 + phosphatidylethanolamine (didodecanoyl, n-C12:0)  (cytosol)
   Genes: Vibrionaceae_NWS_MAG_00017__testmultiplegenomes.RAST.CDS.1331 or Vibrionaceae_NWS_MAG_00017__testmultiplegenomes.RAST.CDS.2212

7. diacylglycerol kinase (n-C14:0)
   1,2-Diacyl-sn-glycerol (ditetradecanoyl, n-C14:0) + ATP → ADP + H+ + 1,2-ditetradecanoyl-sn-glycerol 3-phosphate  (cytosol)
   Genes: Vibrionaceae_NWS_MAG_00017__testmultiplegenomes.RAST.CDS.1861

8. CDP-diacylglycerol synthetase (n-C14:0), EC 2.7.7.41
   CTP + H+ + 1,2-ditetradecanoyl-sn-glycerol 3-phosphate → CDP-1,2-ditetradecanoylglycerol + Diphosphate  (cytosol)
   Genes: Vibrionaceae_NWS_MAG_00017__testmultiplegenomes.RAST.CDS.2113

9. Phosphatidylglycerol synthase (n-C14:0)
   CDP-1,2-ditetradecanoylglycerol + Glycerol 3-phosphate → CMP + H+ + Phosphatidylglycerophosphate (ditetradecanoyl, n-C14:0)  (cytosol)
   Genes: Vibrionaceae_NWS_MAG_00017__testmultiplegenomes.RAST.CDS.2279

10. phosphatidylglycerol phosphate phosphatase (n-C14:0)
   H2O + Phosphatidylglycerophosphate (ditetradecanoyl, n-C14:0) → Phosphatidylglycerol (ditetradecanoyl, n-C14:0) + phosphate  (cytosol)
   Genes: Vibrionaceae_NWS_MAG_00017__testmultiplegenomes.RAST.CDS.1604 or Vibrionaceae_NWS_MAG_00017__testmultiplegenomes.RAST.CDS.1761

11. Phosphatidylserine syntase (n-C14:0)
   CDP-1,2-ditetradecanoylglycerol + L-serine → CMP + H+ + phosphatidylserine (ditetradecanoyl, n-C14:0)  (cytosol)
   Genes: Vibrionaceae_NWS_MAG_00017__testmultiplegenomes.RAST.CDS.2300

12. Phosphatidylserine decarboxylase (n-C14:0)
   H+ + phosphatidylserine (ditetradecanoyl, n-C14:0) → CO2 + phosphatidylethanolamine (ditetradecanoyl, n-C14:0)  (cytosol)
   Genes: Vibrionaceae_NWS_MAG_00017__testmultiplegenomes.RAST.CDS.2212 or Vibrionaceae_NWS_MAG_00017__testmultiplegenomes.RAST.CDS.1331

13. diacylglycerol kinase (n-C14:1)
   1,2-Diacyl-sn-glycerol (ditetradec-7-enoyl, n-C14:1) + ATP → ADP + H+ + 1,2-ditetradec-7-enoyl-sn-glycerol 3-phosphate  (cytosol)
   Genes: Vibrionaceae_NWS_MAG_00017__testmultiplegenomes.RAST.CDS.1861

14. CDP-diacylglycerol synthetase (n-C14:1), EC 2.7.7.41
   CTP + H+ + 1,2-ditetradec-7-enoyl-sn-glycerol 3-phosphate → CDP-1,2-ditetradec-7-enoylglycerol + Diphosphate  (cytosol)
   Genes: Vibrionaceae_NWS_MAG_00017__testmultiplegenomes.RAST.CDS.2113

15. Phosphatidylglycerol synthase (n-C14:1)
   CDP-1,2-ditetradec-7-enoylglycerol + Glycerol 3-phosphate → CMP + H+ + Phosphatidylglycerophosphate (ditetradec-7-enoyl, n-C14:1)  (cytosol)
   Genes: Vibrionaceae_NWS_MAG_00017__testmultiplegenomes.RAST.CDS.2279

16. phosphatidylglycerol phosphate phosphatase (n-C14:1)
   H2O + Phosphatidylglycerophosphate (ditetradec-7-enoyl, n-C14:1) → Phosphatidylglycerol (ditetradec-7-enoyl, n-C14:1) + phosphate  (cytosol)
   Genes: Vibrionaceae_NWS_MAG_00017__testmultiplegenomes.RAST.CDS.1604 or Vibrionaceae_NWS_MAG_00017__testmultiplegenomes.RAST.CDS.1761

17. Phosphatidylserine syntase (n-C14:1)
   CDP-1,2-ditetradec-7-enoylglycerol + L-serine → CMP + H+ + phosphatidylserine (ditetradec-7-enoyl, n-C14:1)  (cytosol)
   Genes: Vibrionaceae_NWS_MAG_00017__testmultiplegenomes.RAST.CDS.2300

18. Phosphatidylserine decarboxylase (n-C14:1)
   H+ + phosphatidylserine (ditetradec-7-enoyl, n-C14:1) → CO2 + phosphatidylethanolamine (ditetradec-7-enoyl, n-C14:1)  (cytosol)
   Genes: Vibrionaceae_NWS_MAG_00017__testmultiplegenomes.RAST.CDS.2212 or Vibrionaceae_NWS_MAG_00017__testmultiplegenomes.RAST.CDS.1331

19. diacylglycerol kinase (n-C16:0), EC 2.7.1.107
   1,2-Diacyl-sn-glycerol (dihexadecanoyl, n-C16:0) + ATP → ADP + H+ + 1,2-dihexadecanoyl-sn-glycerol 3-phosphate  (cytosol)
   Genes: Vibrionaceae_NWS_MAG_00017__testmultiplegenomes.RAST.CDS.1861

20. CDP-diacylglycerol synthetase (n-C16:0), EC 2.7.7.41
   CTP + H+ + 1,2-dihexadecanoyl-sn-glycerol 3-phosphate → CDP-1,2-dihexadecanoylglycerol + Diphosphate  (cytosol)
   Genes: Vibrionaceae_NWS_MAG_00017__testmultiplegenomes.RAST.CDS.2113

21. Phosphatidylglycerol synthase (n-C16:0), EC 2.7.8.5
   CDP-1,2-dihexadecanoylglycerol + Glycerol 3-phosphate → CMP + H+ + Phosphatidylglycerophosphate (dihexadecanoyl, n-C16:0)  (cytosol)
   Genes: Vibrionaceae_NWS_MAG_00017__testmultiplegenomes.RAST.CDS.2279

22. phosphatidylglycerol phosphate phosphatase (n-C16:0), EC 3.1.3.27
   H2O + Phosphatidylglycerophosphate (dihexadecanoyl, n-C16:0) → Phosphatidylglycerol (dihexadecanoyl, n-C16:0) + phosphate  (cytosol)
   Genes: Vibrionaceae_NWS_MAG_00017__testmultiplegenomes.RAST.CDS.1604 or Vibrionaceae_NWS_MAG_00017__testmultiplegenomes.RAST.CDS.1761

23. Phosphatidylserine syntase (n-C16:0), EC 2.7.8.8
   CDP-1,2-dihexadecanoylglycerol + L-serine → CMP + H+ + phosphatidylserine (dihexadecanoyl, n-C16:0)  (cytosol)
   Genes: Vibrionaceae_NWS_MAG_00017__testmultiplegenomes.RAST.CDS.2300

24. Phosphatidylserine decarboxylase (n-C16:0), EC 4.1.1.65
   H+ + phosphatidylserine (dihexadecanoyl, n-C16:0) → CO2 + phosphatidylethanolamine (dihexadecanoyl, n-C16:0)  (cytosol)
   Genes: Vibrionaceae_NWS_MAG_00017__testmultiplegenomes.RAST.CDS.2212 or Vibrionaceae_NWS_MAG_00017__testmultiplegenomes.RAST.CDS.1331

25. diacylglycerol kinase (n-C16:1)
   1,2-Diacyl-sn-glycerol (dihexadec-9-enoyl, n-C16:1) + ATP → ADP + H+ + 1,2-dihexadec-9-enoyl-sn-glycerol 3-phosphate  (cytosol)
   Genes: Vibrionaceae_NWS_MAG_00017__testmultiplegenomes.RAST.CDS.1861

26. CDP-diacylglycerol synthetase (n-C16:1), EC 2.7.7.41
   CTP + H+ + 1,2-dihexadec-9-enoyl-sn-glycerol 3-phosphate → CDP-1,2-dihexadec-9-enoylglycerol + Diphosphate  (cytosol)
   Genes: Vibrionaceae_NWS_MAG_00017__testmultiplegenomes.RAST.CDS.2113

27. Phosphatidylglycerol synthase (n-C16:1), EC 2.7.8.5
   CDP-1,2-dihexadec-9-enoylglycerol + Glycerol 3-phosphate → CMP + H+ + Phosphatidylglycerophosphate (dihexadec-9-enoyl, n-C16:1)  (cytosol)
   Genes: Vibrionaceae_NWS_MAG_00017__testmultiplegenomes.RAST.CDS.2279

28. phosphatidylglycerol phosphate phosphatase (n-C16:1), EC 3.1.3.27
   H2O + Phosphatidylglycerophosphate (dihexadec-9-enoyl, n-C16:1) → Phosphatidylglycerol (dihexadec-9-enoyl, n-C16:1) + phosphate  (cytosol)
   Genes: Vibrionaceae_NWS_MAG_00017__testmultiplegenomes.RAST.CDS.1604 or Vibrionaceae_NWS_MAG_00017__testmultiplegenomes.RAST.CDS.1761

29. Phosphatidylserine syntase (n-C16:1), EC 2.7.8.8
   CDP-1,2-dihexadec-9-enoylglycerol + L-serine → CMP + H+ + phosphatidylserine (dihexadec-9-enoyl, n-C16:1)  (cytosol)
   Genes: Vibrionaceae_NWS_MAG_00017__testmultiplegenomes.RAST.CDS.2300

30. Phosphatidylserine decarboxylase (n-C16:1), EC 4.1.1.65
   H+ + phosphatidylserine (dihexadec-9-enoyl, n-C16:1) → CO2 + phosphatidylethanolamine (dihexadec-9enoyl, n-C16:1)  (cytosol)
   Genes: Vibrionaceae_NWS_MAG_00017__testmultiplegenomes.RAST.CDS.1331 or Vibrionaceae_NWS_MAG_00017__testmultiplegenomes.RAST.CDS.2212

31. diacylglycerol kinase (n-C18:0)
   1,2-Diacyl-sn-glycerol (dioctadecanoyl, n-C18:0) + ATP → ADP + H+ + 1,2-dioctadecanoyl-sn-glycerol 3-phosphate  (cytosol)
   Genes: Vibrionaceae_NWS_MAG_00017__testmultiplegenomes.RAST.CDS.1861

32. CDP-diacylglycerol synthetase (n-C18:0), EC 2.7.7.41
   CTP + H+ + 1,2-dioctadecanoyl-sn-glycerol 3-phosphate → CDP-1,2-dioctadecanoylglycerol + Diphosphate  (cytosol)
   Genes: Vibrionaceae_NWS_MAG_00017__testmultiplegenomes.RAST.CDS.2113

33. Phosphatidylglycerol synthase (n-C18:0), EC 2.7.8.5
   CDP-1,2-dioctadecanoylglycerol + Glycerol 3-phosphate → CMP + H+ + Phosphatidylglycerophosphate (dioctadecanoyl, n-C18:0)  (cytosol)
   Genes: Vibrionaceae_NWS_MAG_00017__testmultiplegenomes.RAST.CDS.2279

34. phosphatidylglycerol phosphate phosphatase (n-C18:0), EC 3.1.3.27
   H2O + Phosphatidylglycerophosphate (dioctadecanoyl, n-C18:0) → Phosphatidylglycerol (dioctadecanoyl, n-C18:0) + phosphate  (cytosol)
   Genes: Vibrionaceae_NWS_MAG_00017__testmultiplegenomes.RAST.CDS.1604 or Vibrionaceae_NWS_MAG_00017__testmultiplegenomes.RAST.CDS.1761

35. stearoyl-cardiolipin synthase
   2 Phosphatidylglycerol (dioctadecanoyl, n-C18:0) ⇌ cardiolipin (tetraoctadecanoyl, n-C18:0) + Glycerol  (cytosol)

36. Glycerol dehydrogenase, EC 1.1.1.6
   Glycerol + NAD+ → glycerone + H+ + NADH  (cytosol)
   Genes: Vibrionaceae_NWS_MAG_00017__testmultiplegenomes.RAST.CDS.773

37. Phosphatidylserine syntase (n-C18:0), EC 2.7.8.8
   CDP-1,2-dioctadecanoylglycerol + L-serine → CMP + H+ + phosphatidylserine (dioctadecanoyl, n-C18:0)  (cytosol)
   Genes: Vibrionaceae_NWS_MAG_00017__testmultiplegenomes.RAST.CDS.2300

38. Phosphatidylserine decarboxylase (n-C18:0), EC 4.1.1.65
   H+ + phosphatidylserine (dioctadecanoyl, n-C18:0) → CO2 + phosphatidylethanolamine (dioctadecanoyl, n-C18:0)  (cytosol)
   Genes: Vibrionaceae_NWS_MAG_00017__testmultiplegenomes.RAST.CDS.2212 or Vibrionaceae_NWS_MAG_00017__testmultiplegenomes.RAST.CDS.1331

39. Phospholipase A1 (phosphatidate, n-C18:0)
   H2O + 1,2-dioctadecanoyl-sn-glycerol 3-phosphate → 2-octadecanoyl-sn-glycerol 3-phosphate + octadecanoate (n-C18:0)  (cytosol)
   Genes: Vibrionaceae_NWS_MAG_00017__testmultiplegenomes.RAST.CDS.3223

40. Lysophospholipase L2 (2-acylglycerophosphotidate, n-C18:0), EC 3.1.1.5
   2-octadecanoyl-sn-glycerol 3-phosphate + H2O → Glycerol 3-phosphate + 2 H+ + octadecanoate (n-C18:0)  (cytosol)
   Genes: Vibrionaceae_NWS_MAG_00017__testmultiplegenomes.RAST.CDS.2068 or Vibrionaceae_NWS_MAG_00017__testmultiplegenomes.RAST.CDS.1002

41. glycerol-3-phosphate acyltransferase (C12:0), EC 2.3.1.15
   Dodecanoyl-ACP (n-C12:0ACP) + Glycerol 3-phosphate → 1-acyl-sn-glycerol 3-phosphate(2-) + acyl carrier protein  (cytosol)
   Genes: Vibrionaceae_NWS_MAG_00017__testmultiplegenomes.RAST.CDS.2096 or Vibrionaceae_NWS_MAG_00017__testmultiplegenomes.RAST.CDS.2896

42. Lysophospholipase L1 (2-acylglycerophosphotidate, n-C12:0)
   1-acyl-sn-glycerol 3-phosphate(2-) + H2O → laurate + Glycerol 3-phosphate + H+  (cytosol)
   Genes: Vibrionaceae_NWS_MAG_00017__testmultiplegenomes.RAST.CDS.1002 or Vibrionaceae_NWS_MAG_00017__testmultiplegenomes.RAST.CDS.2068

43. glycerol-3-phosphate acyltransferase (C14:0), EC 2.3.1.15
   Glycerol 3-phosphate + Myristoyl-ACP (n-C14:0ACP) → 1-tetradecanoyl-sn-glycerol 3-phosphate + acyl carrier protein  (cytosol)
   Genes: Vibrionaceae_NWS_MAG_00017__testmultiplegenomes.RAST.CDS.2096

44. 1-tetradecanoyl-sn-glycerol 3-phosphate O-acyltransferase (n-C14:0), EC 2.3.1.51
   1-tetradecanoyl-sn-glycerol 3-phosphate + Myristoyl-ACP (n-C14:0ACP) → acyl carrier protein + 1,2-ditetradecanoyl-sn-glycerol 3-phosphate  (cytosol)
   Genes: Vibrionaceae_NWS_MAG_00017__testmultiplegenomes.RAST.CDS.1687

45. hexadecanoyl-ACP[acyl-carrier-protein] transferase
   CoA + Palmitoyl-ACP (n-C16:0ACP) ⇌ acyl carrier protein + Palmitoyl-CoA (n-C16:0CoA)  (cytosol)
   Genes: Vibrionaceae_NWS_MAG_00017__testmultiplegenomes.RAST.CDS.2894

46. stearyl-ACP[acyl-carrier-protein] transferase
   CoA + Octadecanoyl-ACP (n-C18:0ACP) ⇌ acyl carrier protein + Stearoyl-CoA (n-C18:0CoA)  (cytosol)
   Genes: Vibrionaceae_NWS_MAG_00017__testmultiplegenomes.RAST.CDS.2894

47. tetradecanoyl-ACP[acyl-carrier-protein] transferase
   CoA + Myristoyl-ACP (n-C14:0ACP) ⇌ acyl carrier protein + Tetradecanoyl-CoA (n-C14:0CoA)  (cytosol)
   Genes: Vibrionaceae_NWS_MAG_00017__testmultiplegenomes.RAST.CDS.2894

48. Lysophospholipase L1 (2-acylglycerophosphotidate, n-C14:0)
   1-tetradecanoyl-sn-glycerol 3-phosphate + H2O → Glycerol 3-phosphate + H+ + tetradecanoate (n-C14:0)  (cytosol)
   Genes: Vibrionaceae_NWS_MAG_00017__testmultiplegenomes.RAST.CDS.2068 or Vibrionaceae_NWS_MAG_00017__testmultiplegenomes.RAST.CDS.1002

49. glycerol-3-phosphate acyltransferase (C14:1), EC 2.3.1.15
   Glycerol 3-phosphate + cis-tetradec-7-enoyl-[acyl-carrier protein] (n-C14:1) → 1-tetradec-7-enoyl-sn-glycerol 3-phosphate + acyl carrier protein  (cytosol)
   Genes: Vibrionaceae_NWS_MAG_00017__testmultiplegenomes.RAST.CDS.2096 or Vibrionaceae_NWS_MAG_00017__testmultiplegenomes.RAST.CDS.2896

50. Lysophospholipase L1 (2-acylglycerophosphotidate, n-C14:1)
   1-tetradec-7-enoyl-sn-glycerol 3-phosphate + H2O → Glycerol 3-phosphate + H+ + tetradecenoate (n-C14:1)  (cytosol)
   Genes: Vibrionaceae_NWS_MAG_00017__testmultiplegenomes.RAST.CDS.2068 or Vibrionaceae_NWS_MAG_00017__testmultiplegenomes.RAST.CDS.1002

51. glycerol-3-phosphate acyltransferase (C16:0), EC 2.3.1.15
   Glycerol 3-phosphate + Palmitoyl-ACP (n-C16:0ACP) → 1-hexadecanoyl-sn-glycerol 3-phosphate + acyl carrier protein  (cytosol)
   Genes: Vibrionaceae_NWS_MAG_00017__testmultiplegenomes.RAST.CDS.2096 or Vibrionaceae_NWS_MAG_00017__testmultiplegenomes.RAST.CDS.2896

52. Lysophospholipase L1 (2-acylglycerophosphotidate, n-C16:0)
   1-hexadecanoyl-sn-glycerol 3-phosphate + H2O → Glycerol 3-phosphate + H+ + Hexadecanoate (n-C16:0)  (cytosol)
   Genes: Vibrionaceae_NWS_MAG_00017__testmultiplegenomes.RAST.CDS.1002 or Vibrionaceae_NWS_MAG_00017__testmultiplegenomes.RAST.CDS.2068

53. glycerol-3-phosphate acyltransferase (C16:1), EC 2.3.1.15
   Glycerol 3-phosphate + cis-hexadec-9-enoyl-[acyl-carrier protein] (n-C16:1) → 1-hexadec-9-enoyl-sn-glycerol 3-phosphate + acyl carrier protein  (cytosol)
   Genes: Vibrionaceae_NWS_MAG_00017__testmultiplegenomes.RAST.CDS.2096

54. Lysophospholipase L1 (2-acylglycerophosphotidate, n-C16:1)
   1-hexadec-9-enoyl-sn-glycerol 3-phosphate + H2O → Glycerol 3-phosphate + H+ + Hexadecenoate (n-C16:1)  (cytosol)
   Genes: Vibrionaceae_NWS_MAG_00017__testmultiplegenomes.RAST.CDS.2068 or Vibrionaceae_NWS_MAG_00017__testmultiplegenomes.RAST.CDS.1002

55. glycerol-3-phosphate acyltransferase (C18:0), EC 2.3.1.15
   Glycerol 3-phosphate + Octadecanoyl-ACP (n-C18:0ACP) → 1-octadecanoyl-sn-glycerol 3-phosphate + acyl carrier protein  (cytosol)
   Genes: Vibrionaceae_NWS_MAG_00017__testmultiplegenomes.RAST.CDS.2096

56. 1-octadecanoyl-sn-glycerol 3-phosphate O-acyltransferase (n-C18:0), EC 2.3.1.51
   1-octadecanoyl-sn-glycerol 3-phosphate + Octadecanoyl-ACP (n-C18:0ACP) → acyl carrier protein + 1,2-dioctadecanoyl-sn-glycerol 3-phosphate  (cytosol)

57. Lysophospholipase L1 (2-acylglycerophosphotidate, n-C18:0)
   1-octadecanoyl-sn-glycerol 3-phosphate + H2O → Glycerol 3-phosphate + H+ + octadecanoate (n-C18:0)  (cytosol)
   Genes: Vibrionaceae_NWS_MAG_00017__testmultiplegenomes.RAST.CDS.2068 or Vibrionaceae_NWS_MAG_00017__testmultiplegenomes.RAST.CDS.1002

58. glycerol-3-phosphate acyltransferase (C18:1), EC 2.3.1.15
   Glycerol 3-phosphate + cis-octadec-11-enoyl-[acyl-carrier protein] (n-C18:1) → 1-octadec-11-enoyl-sn-glycerol 3-phosphate + acyl carrier protein  (cytosol)
   Genes: Vibrionaceae_NWS_MAG_00017__testmultiplegenomes.RAST.CDS.2096

59. 1-octadec-7-enoyl-sn-glycerol 3-phosphate O-acyltransferase (n-C18:1), EC 2.3.1.51
   1-octadec-11-enoyl-sn-glycerol 3-phosphate + cis-octadec-11-enoyl-[acyl-carrier protein] (n-C18:1) → acyl carrier protein + 1,2-dioctadec-11-enoyl-sn-glycerol 3-phosphate  (cytosol)
   Genes: Vibrionaceae_NWS_MAG_00017__testmultiplegenomes.RAST.CDS.1687

60. CDP-diacylglycerol synthetase (n-C18:1), EC 2.7.7.41
   CTP + H+ + 1,2-dioctadec-11-enoyl-sn-glycerol 3-phosphate → CDP-1,2-dioctadec-11-enoylglycerol + Diphosphate  (cytosol)
   Genes: Vibrionaceae_NWS_MAG_00017__testmultiplegenomes.RAST.CDS.2113

61. Phosphatidylglycerol synthase (n-C18:1), EC 2.7.8.5
   CDP-1,2-dioctadec-11-enoylglycerol + Glycerol 3-phosphate → CMP + H+ + Phosphatidylglycerophosphate (dioctadec-11-enoyl, n-C18:1)  (cytosol)
   Genes: Vibrionaceae_NWS_MAG_00017__testmultiplegenomes.RAST.CDS.2279

62. phosphatidylglycerol phosphate phosphatase (n-C18:1), EC 3.1.3.27
   H2O + Phosphatidylglycerophosphate (dioctadec-11-enoyl, n-C18:1) → Phosphatidylglycerol (dioctadec-11-enoyl, n-C18:1) + phosphate  (cytosol)
   Genes: Vibrionaceae_NWS_MAG_00017__testmultiplegenomes.RAST.CDS.1604 or Vibrionaceae_NWS_MAG_00017__testmultiplegenomes.RAST.CDS.1761

63. Phosphatidylserine syntase (n-C18:1), EC 2.7.8.8
   CDP-1,2-dioctadec-11-enoylglycerol + L-serine → CMP + H+ + phosphatidylserine (dioctadec-11-enoyl, n-C18:1)  (cytosol)
   Genes: Vibrionaceae_NWS_MAG_00017__testmultiplegenomes.RAST.CDS.2300

64. Phosphatidylserine decarboxylase (n-C18:1), EC 4.1.1.65
   H+ + phosphatidylserine (dioctadec-11-enoyl, n-C18:1) → CO2 + phosphatidylethanolamine (dioctadec-11-enoyl, n-C18:1)  (cytosol)
   Genes: Vibrionaceae_NWS_MAG_00017__testmultiplegenomes.RAST.CDS.2212 or Vibrionaceae_NWS_MAG_00017__testmultiplegenomes.RAST.CDS.1331

65. Lysophospholipase L1 (2-acylglycerophosphotidate, n-C18:1)
   1-octadec-11-enoyl-sn-glycerol 3-phosphate + H2O → Glycerol 3-phosphate + H+ + octadecenoate (n-C18:1)  (cytosol)
   Genes: Vibrionaceae_NWS_MAG_00017__testmultiplegenomes.RAST.CDS.2068 or Vibrionaceae_NWS_MAG_00017__testmultiplegenomes.RAST.CDS.1002

66. anteisopentadecanoyl-glycerol-3-phosphate O-acyltransferase
   fa4coa,Anteiso-C15:0 CoA Anteisopentadecanoyl-CoA + Glycerol 3-phosphate + H+ → 1-anteisopentadecanoyl-sn-glycerol 3-phosphate (12-methyl-tetradecanoyl, anteiso-C15) + CoA  (cytosol)
   Genes: Vibrionaceae_NWS_MAG_00017__testmultiplegenomes.RAST.CDS.2096

67. anteisoheptadecanoyl-glycerol-3-phosphate O-acyltransferase
   fa12coa,Anteiso-C17:0 CoA Anteisoheptadecanoyl-CoA + Glycerol 3-phosphate → 1-anteisoheptadecanoyl-sn-glycerol 3-phosphate (14-methyl-hexadecanoyl, anteiso-C17) + CoA  (cytosol)
   Genes: Vibrionaceae_NWS_MAG_00017__testmultiplegenomes.RAST.CDS.2096

68. isotetradecanoyl-glycerol-3-phosphate O-acyltransferase
   Glycerol 3-phosphate + H+ + fa1coa,Iso-C14:0 CoA Isotetradecanoyl-CoA → 1-isotetradecanoyl-sn-glycerol 3-phosphate (12-methyl-tridecanoyl, iso-C14) + CoA  (cytosol)
   Genes: Vibrionaceae_NWS_MAG_00017__testmultiplegenomes.RAST.CDS.2096

69. isopentadecanoyl-glycerol-3-phosphate O-acyltransferase
   Glycerol 3-phosphate + H+ + fa3coa,Iso-C15:0 CoA Isopentadecanoyl-CoA → 1-isopentadecanoyl-sn-glycerol 3-phosphate (13-methyl-tetradecanoyl, iso-C15) + CoA  (cytosol)
   Genes: Vibrionaceae_NWS_MAG_00017__testmultiplegenomes.RAST.CDS.2096

70. isohexadecanoyl-glycerol-3-phosphate O-acyltransferase
   Glycerol 3-phosphate + H+ + fa6coa,Iso-C16:0 CoA Isohexadecanoyl-CoA → 1-isohexadecanoyl-sn-glycerol 3-phosphate (14-methyl-pentadecanoyl, iso-C16) + CoA  (cytosol)
   Genes: Vibrionaceae_NWS_MAG_00017__testmultiplegenomes.RAST.CDS.2096

71. isoheptadecanoyl-glycerol-3-phosphate O-acyltransferase
   Glycerol 3-phosphate + fa11coa, Iso-C17:0 CoA Isoheptadecanoyl-CoA → 1-isoheptadecanoyl-sn-glycerol 3-phosphate (15-methyl-hexadecanoyl, iso-C17) + CoA  (cytosol)
   Genes: Vibrionaceae_NWS_MAG_00017__testmultiplegenomes.RAST.CDS.2096

72. Glycerol-3-Phosphate Dehydrogenase (NAD), EC 1.1.1.8, 1.1.1.94
   Glycerol 3-phosphate + NAD+ ⇌ Dihydroxyacetone phosphate + H+ + NADH  (cytosol)
   Genes: Vibrionaceae_NWS_MAG_00017__testmultiplegenomes.RAST.CDS.1261

73. Alkaline Phosphatase, EC 3.1.3, 3.1.3.1, 3.1.3.2
   Dihydroxyacetone phosphate + H2O → glycerone + phosphate  (cytosol)
   Genes: Vibrionaceae_NWS_MAG_00017__testmultiplegenomes.RAST.CDS.2284

74. glycerol-3-phosphate dehydrogenase (NADP), EC 1.1.1.94
   Glycerol 3-phosphate + NADP+ → Dihydroxyacetone phosphate + H+ + NADPH  (cytosol)
   Genes: Vibrionaceae_NWS_MAG_00017__testmultiplegenomes.RAST.CDS.1261

75. anteisopentadecanoyl-CDPdiacylglycerolsn-glycerol-3-phosphate 3-phosphatidyltransferase
   CDP-1,2-dianteisopentadecanoylglycerol (12-methyl-tetradecanoyl, anteiso-C15) + Glycerol 3-phosphate → CMP + H+ + Phosphatidylglycerophosphate (12-methyl-tetradecanoyl, anteiso-C15)  (cytosol)
   Genes: Vibrionaceae_NWS_MAG_00017__testmultiplegenomes.RAST.CDS.2279

76. anteisopentadecanoyl-Phosphatidylglycerophosphate phosphohydrolase
   H2O + Phosphatidylglycerophosphate (12-methyl-tetradecanoyl, anteiso-C15) → Phosphatidylglycerol (12-methyl-tetradecanoyl, anteiso-C15) + phosphate  (cytosol)
   Genes: Vibrionaceae_NWS_MAG_00017__testmultiplegenomes.RAST.CDS.1604 or Vibrionaceae_NWS_MAG_00017__testmultiplegenomes.RAST.CDS.1761

77. anteisoheptadecanoyl-CDPdiacylglycerolsn-glycerol-3-phosphate 3-phosphatidyltransferase
   CDP-1,2-dianteisoheptadecanoylglycerol (14-methyl-hexadecanoyl, anteiso-C17) + Glycerol 3-phosphate → CMP + H+ + Phosphatidylglycerophosphate (14-methyl-hexadecanoyl, anteiso-C17)  (cytosol)
   Genes: Vibrionaceae_NWS_MAG_00017__testmultiplegenomes.RAST.CDS.2279

78. anteisoheptadecanoyl-Phosphatidylglycerophosphate phosphohydrolase
   H2O + Phosphatidylglycerophosphate (14-methyl-hexadecanoyl, anteiso-C17) → Phosphatidylglycerol (14-methyl-hexadecanoyl, anteiso-C17) + phosphate  (cytosol)
   Genes: Vibrionaceae_NWS_MAG_00017__testmultiplegenomes.RAST.CDS.1604 or Vibrionaceae_NWS_MAG_00017__testmultiplegenomes.RAST.CDS.1761

79. isotetradecanoyl-CDPdiacylglycerolsn-glycerol-3-phosphate 3-phosphatidyltransferase
   CDP-1,2-diisotetradecanoylglycerol (12-methyl-tridecanoyl, iso-C14) + Glycerol 3-phosphate → CMP + H+ + Phosphatidylglycerophosphate (12-methyltridecanoyl, iso-C14)  (cytosol)
   Genes: Vibrionaceae_NWS_MAG_00017__testmultiplegenomes.RAST.CDS.2279

Subsystem: Glycerophospholipid metabolism